Pathway: Glycine, serine and threonine metabolism - Clostridium botulinum BKT015925
KEGG pathway cbn00260
Organism: Clostridium botulinum BKT015925 (Prokaryotes > Bacteria > Clostridia > Clostridium)
Projected from a reference pathway through KEGG orthologs, so not all of it need apply to this organism.
Class: Metabolism > Amino acid metabolism

## Threonine biosynthesis, aspartate => homoserine => threonine (module M00018, complete in this genome)
1) L-Aspartate => 4-Phospho-L-aspartate. ATP + L-Aspartate <=> ADP + 4-Phospho-L-aspartate (R00480, EC 2.7.2.4). Catalysed by aspartate kinase: CbC4_1436, CbC4_1936.
2) 4-Phospho-L-aspartate => L-Aspartate 4-semialdehyde. L-Aspartate 4-semialdehyde + Orthophosphate + NADP+ <=> 4-Phospho-L-aspartate + NADPH + H+ (R02291, EC 1.2.1.11). Catalysed by aspartate-semialdehyde dehydrogenase: CbC4_0933.
3) L-Aspartate 4-semialdehyde <=> L-Homoserine. L-Homoserine + NAD+ <=> L-Aspartate 4-semialdehyde + NADH + H+ (R01773, EC 1.1.1.3). Catalysed by homoserine dehydrogenase: CbC4_0028. Alternatively: L-Homoserine + NADP+ <=> L-Aspartate 4-semialdehyde + NADPH + H+ (R01775, EC 1.1.1.3). Catalysed by homoserine dehydrogenase: CbC4_0028.
4) L-Homoserine => O-Phospho-L-homoserine. ATP + L-Homoserine <=> ADP + O-Phospho-L-homoserine (R01771, EC 2.7.1.39). Catalysed by homoserine kinase: thrB (CbC4_2432).
5) O-Phospho-L-homoserine => L-Threonine. O-Phospho-L-homoserine + H2O <=> L-Threonine + Orthophosphate (R01466, EC 4.2.3.1). Catalysed by threonine synthase: CbC4_0029.

## Further reactions
* Glycine <=> L-Serine. 5,10-Methylenetetrahydrofolate + Glycine + H2O <=> Tetrahydrofolate + L-Serine (R00945, EC 2.1.2.1). Catalysed by glycine hydroxymethyltransferase: glyA (CbC4_1074).
* L-Serine => Pyruvate. L-Serine <=> Pyruvate + Ammonia (R00220, EC 4.3.1.17). Catalysed by L-serine dehydratase: sdaAA (CbC4_0404), sdaAB (CbC4_0405).
* 3-Phospho-D-glycerate <=> 3-Phosphonooxypyruvate. 3-Phospho-D-glycerate + NAD+ <=> 3-Phosphonooxypyruvate + NADH + H+ (R01513, EC 1.1.1.95). Catalysed by D-3-phosphoglycerate dehydrogenase / 2-oxoglutarate reductase: CbC4_2452.
* L-2,4-Diaminobutanoate => 1,3-Diaminopropane. L-2,4-Diaminobutanoate <=> 1,3-Diaminopropane + CO2 (R07650, EC 4.1.1.86). Catalysed by L-2,4-diaminobutyrate decarboxylase: CbC4_0484.
* L-Serine => Phosphatidylserine. CDP-diacylglycerol + L-Serine <=> CMP + Phosphatidylserine (R01800, EC 2.7.8.8). Catalysed by CDP-diacylglycerol---serine O-phosphatidyltransferase: pssA (CbC4_0546).
* D-Glycerate => 2-Phospho-D-glycerate. D-Glycerate + ATP <=> 2-Phospho-D-glycerate + ADP (R08572, EC 2.7.1.165). Catalysed by glycerate 2-kinase: CbC4_0111.
* 2-Phospho-D-glycerate <=> 3-Phospho-D-glycerate (R01518, EC 5.4.2.12). Catalysed by 2,3-bisphosphoglycerate-independent phosphoglycerate mutase: gpmI (CbC4_0574).

## Modules complete in this genome
* Threonine biosynthesis, aspartate => homoserine => threonine (M00018)
